AGORA2 Escherichia coli KTE193: Bile acid metabolism
Organism: Escherichia coli KTE193
6 reactions and 2 genes.

1. 7-alpha-hydroxysteroid dehydrogenase (7AHSDH)
   Cholate + NAD+ <=> 3alpha,12alpha-Dihydroxy-7-oxo-5beta-cholanate + H+ + NADH  (cytosol)

2. 7-alpha hydroxysteroid dehydrogenase, NAD+ dependent, cholate specific, periplasmatic (7AHSDHepp)
   Cholate [periplasm] + NAD+ [cytosol] <=> 3alpha,12alpha-Dihydroxy-7-oxo-5beta-cholanate [periplasm] + H+ [cytosol] + NADH [cytosol]

3. 7-alpha hydroxysteroid dehydrogenase, NAD+ dependent, chenodeoxycholate specific, periplasmatic (CDCA7aHSDHepp)
   chenodeoxycholate [periplasm] + NAD+ [cytosol] <=> 7-Dehydrochenodeoxycholate [periplasm] + H+ [cytosol] + NADH [cytosol]

4. Glycodeoxycholate hydrolysis by bile salt hydrolase (EC 3.5.1.24), periplasmatic (GDCABSHepp)
   Glycodeoxycholic Acid + H2O => deoxycholic acid + Glycine + H+  (periplasm)

5. rxn03289 (HC01459OR)
   3alpha,7alpha,12alpha,24-Tetrahydroxy-5beta-cholestanoyl-CoA + NAD+ <=> 3alpha,7alpha,12alpha-trihydroxy-24-oxo-5beta-cholestan-26-oyl-CoA(4-) + H+ + NADH  (cytosol)
   Genes: A13W_RS18010 or A13W_RS10100

6. Taurodeoxycholate hydrolysis by bile salt hydrolase (EC 3.5.1.24), periplasmatic (TDCABSHepp)
   H2O + Taurodeoxycholic acid => deoxycholic acid + Taurine  (periplasm)